A KEGG organism pathway
Organism: Hydrogenophaga sp. RAC07 (Prokaryotes > Bacteria > Betaproteobacteria > Hydrogenophaga)
Projected from a reference pathway through KEGG orthologs, so not all of it need apply to this organism.
Only part of this genome's gene assignments is listed here. (part 2 of 3)

[Further reactions]
* D-Glyceraldehyde <=> D-Glycerate. D-Glyceraldehyde + H2O + Oxidized ferredoxin <=> D-Glycerate + H+ + Reduced ferredoxin (R08571, EC 1.2.7.5). Catalysed by aldehyde:ferredoxin oxidoreductase: BSY239_1099.
* L-Aspartate <=> 4-Phospho-L-aspartate. ATP + L-Aspartate <=> ADP + 4-Phospho-L-aspartate (R00480, EC 2.7.2.4). Catalysed by aspartate kinase: BSY239_1239.
* 4-Phospho-L-aspartate <=> L-Aspartate 4-semialdehyde. L-Aspartate 4-semialdehyde + Orthophosphate + NADP+ <=> 4-Phospho-L-aspartate + NADPH + H+ (R02291, EC 1.2.1.11). Catalysed by aspartate-semialdehyde dehydrogenase: asd (BSY239_2501).
* 2-Hydroxycyclohexane-1-carbonyl-CoA <=> 2-Oxocyclohexane-1-carbonyl-CoA. 2-Hydroxycyclohexane-1-carbonyl-CoA + NAD+ <=> 2-Oxocyclohexane-1-carbonyl-CoA + NADH + H+ (R05582, EC 1.1.1.-). Catalysed by 2-hydroxycyclohexanecarboxyl-CoA dehydrogenase: BSY239_2701, BSY239_2749.
* 2-Oxocyclohexane-1-carbonyl-CoA <=> Pimeloyl-CoA. 2-Oxocyclohexane-1-carbonyl-CoA + H2O <=> Pimeloyl-CoA (R05592, EC 3.1.2.-). Catalysed by 2-ketocyclohexanecarboxyl-CoA hydrolase: badI (BSY239_2750), menB (BSY239_2820).
* 3-Oxopropanoate <=> Acetyl-CoA. 3-Oxopropanoate + CoA + NAD+ <=> Acetyl-CoA + CO2 + NADH + H+ (R00705, EC 1.2.1.18, 1.2.1.27). Catalysed by malonate-semialdehyde dehydrogenase (acetylating) / methylmalonate-semialdehyde dehydrogenase: mmsA (BSY239_3998).
* 3-Oxopropanoate <=> Acetyl-CoA. 3-Oxopropanoate + CoA + NADP+ <=> Acetyl-CoA + CO2 + NADPH + H+ (R00706, EC 1.2.1.18). Catalysed by malonate-semialdehyde dehydrogenase (acetylating) / methylmalonate-semialdehyde dehydrogenase: mmsA.
* D-Fructose 6-phosphate <=> D-Fructose 1,6-bisphosphate. ATP + D-Fructose 6-phosphate <=> ADP + D-Fructose 1,6-bisphosphate (R00756, EC 2.7.1.11). Catalysed by 6-phosphofructokinase 2: BSY239_4159.
* (S)-Malate <=> Pyruvate + CO2. (S)-Malate + NADP+ <=> Pyruvate + CO2 + NADPH + H+ (R00216, EC 1.1.1.40). Catalysed by malate dehydrogenase (oxaloacetate-decarboxylating)(NADP+): BSY239_2550, BSY239_4157.
* Sulfate <=> Adenylyl sulfate. ATP + Sulfate <=> Diphosphate + Adenylyl sulfate (R00529, EC 2.7.7.4). Catalysed by sulfate adenylyltransferase subunit 1: cysN (BSY239_1635); sulfate adenylyltransferase subunit 2: BSY239_1636.
* 3'-Phosphoadenylyl sulfate <=> Sulfite. Thioredoxin + 3'-Phosphoadenylyl sulfate <=> Thioredoxin disulfide + Sulfite + Adenosine 3',5'-bisphosphate (R02021, EC 1.8.4.8). Catalysed by phosphoadenosine phosphosulfate reductase: cysH (BSY239_1637).
* Sulfite <=> Hydrogen sulfide. Hydrogen sulfide + 3 NADP+ + 3 H2O <=> Sulfite + 3 NADPH + 3 H+ (R00858, EC 1.8.1.2). Catalysed by sulfite reductase (NADPH) hemoprotein beta-component: BSY239_1639.
* Benzaldehyde <=> Benzoate. Benzaldehyde + NAD+ + H2O <=> Benzoate + NADH + H+ (R01419, EC 1.2.1.28). Catalysed by benzaldehyde dehydrogenase (NAD): BSY239_4009.
* Nitrate <=> Nitrite. Nitrate + Hydroquinone <=> Nitrite + Quinone + H2O (R09497, EC 1.7.5.1). Catalysed by nitrate reductase / nitrite oxidoreductase, alpha subunit: BSY239_3897; nitrate reductase / nitrite oxidoreductase, beta subunit: narH; nitrate reductase gamma subunit: narI.
* (3S,4R)-3,4-Dihydroxycyclohexa-1,5-diene-1,4-dicarboxylate <=> 3,4-Dihydroxybenzoate. (3S,4R)-3,4-Dihydroxycyclohexa-1,5-diene-1,4-dicarboxylate + NAD+ <=> 3,4-Dihydroxybenzoate + CO2 + NADH + H+ (R01633, EC 1.3.1.53). Catalysed by 1,2-dihydroxy-3,5-cyclohexadiene-1,4-dicarboxylate dehydrogenase: BSY239_2687.
* Thiosulfate <=> Sulfate. Thiosulfate + 5 H2O + 8 Ferricytochrome c <=> 2 Sulfate + 8 Ferrocytochrome c + 10 H+ (R10151). Catalysed by L-cysteine S-thiosulfotransferase: soxA (BSY239_836); L-cysteine S-thiosulfotransferase: soxX (BSY239_837); S-sulfosulfanyl-L-cysteine sulfohydrolase: BSY239_2850, soxB (BSY239_838); sulfur-oxidizing protein SoxZ: soxZ (BSY239_835); S-disulfanyl-L-cysteine oxidoreductase SoxD: BSY239_832.
* Anthranilate <=> Catechol. Anthranilate + Oxygen + NADH + H+ <=> Catechol + Ammonia + CO2 + NAD+ (R00823, EC 1.14.12.1). Catalysed by anthranilate 1,2-dioxygenase large subunit: BSY239_2678; anthranilate 1,2-dioxygenase small subunit: BSY239_2679.
* Anthranilate <=> Catechol. Anthranilate + Oxygen + NADPH + H+ <=> Catechol + Ammonia + CO2 + NADP+ (R00825, EC 1.14.12.1). Catalysed by anthranilate 1,2-dioxygenase large subunit: BSY239_2678; anthranilate 1,2-dioxygenase small subunit: BSY239_2679.
* Salicylate <=> 2,5-Dihydroxybenzoate. Salicylate + NADH + Oxygen + H+ <=> 2,5-Dihydroxybenzoate + NAD+ + H2O (R07709, EC 1.14.13.172). Catalysed by salicylate 5-hydroxylase large subunit: BSY239_1027; salicylate 5-hydroxylase small subunit: BSY239_1029.
* Salicylate <=> 2,5-Dihydroxybenzoate. Salicylate + NADPH + Oxygen + H+ <=> 2,5-Dihydroxybenzoate + NADP+ + H2O (R07710, EC 1.14.13.172). Catalysed by salicylate 5-hydroxylase large subunit: BSY239_1027; salicylate 5-hydroxylase small subunit: BSY239_1029.
* Hydrogen sulfide <=> Sulfur. Hydrogen sulfide + 2 Ferricytochrome c <=> Sulfur + 2 Ferrocytochrome c + 2 H+ (R09499, EC 1.8.2.3). Catalysed by sulfide dehydrogenase [flavocytochrome c] flavoprotein chain: BSY239_829; cytochrome subunit of sulfide dehydrogenase: fccA (BSY239_830).
* (Z)-But-2-ene-1,2,3-tricarboxylate <=> (2S,3R)-3-Hydroxybutane-1,2,3-tricarboxylate. (2S,3R)-3-Hydroxybutane-1,2,3-tricarboxylate <=> (Z)-But-2-ene-1,2,3-tricarboxylate + H2O (R04425, EC 4.2.1.99). Catalysed by aconitate hydratase 2 / 2-methylisocitrate dehydratase: acnB; aconitate hydratase A / 2-methylisocitrate dehydratase: acnA.
* Acetaldehyde <=> Acetate. Acetaldehyde + NAD+ + H2O <=> Acetate + NADH + H+ (R00710, EC 1.2.1.3). Catalysed by aldehyde dehydrogenase (NAD+): BSY239_3360.
* Glycolate <=> Glyoxylate. Glycolate + NADP+ <=> Glyoxylate + NADPH + H+ (R00465, EC 1.1.1.79). Catalysed by glyoxylate/hydroxypyruvate/2-ketogluconate reductase: BSY239_2199; glyoxylate/hydroxypyruvate reductase: BSY239_3615.
* Glycolate <=> Glyoxylate. Glycolate + Oxygen <=> Glyoxylate + Hydrogen peroxide (R00475, EC 1.1.3.15). Catalysed by glycolate dehydrogenase FAD-linked subunit: BSY239_84; glycolate dehydrogenase FAD-binding subunit: BSY239_3858; glycolate dehydrogenase iron-sulfur subunit: BSY239_3859.
* Glycolate <=> Glyoxylate. Glycolate + Acceptor <=> Glyoxylate + Reduced acceptor (R00476, EC 1.1.99.14). Catalysed by glycolate dehydrogenase FAD-linked subunit: BSY239_84; glycolate dehydrogenase FAD-binding subunit: BSY239_3858; glycolate dehydrogenase iron-sulfur subunit: BSY239_3859.
* Fumarate + Acetoacetate <=> 4-Fumarylacetoacetate. Acetoacetate + Fumarate <=> 4-Fumarylacetoacetate + H2O (R01364, EC 3.7.1.2). Catalysed by fumarylacetoacetase: fahA (BSY239_3974); fumarylacetoacetate (FAA) hydrolase: BSY239_94.
* (S)-Malate <=> Glyoxylate. (S)-Malate + CoA <=> Acetyl-CoA + H2O + Glyoxylate (R00472, EC 2.3.3.9). Catalysed by malate synthase: glcB (BSY239_3806).
* Pyruvate <=> Phosphoenolpyruvate. ATP + Pyruvate <=> ADP + Phosphoenolpyruvate (R00200, EC 2.7.1.40). Catalysed by pyruvate kinase: pyk (BSY239_136).
* Pyruvate <=> Acetyl-CoA. Pyruvate + CoA + NAD+ <=> Acetyl-CoA + CO2 + NADH + H+ (R00209, EC 1.2.1.104). Catalysed by pyruvate dehydrogenase E1 component subunit alpha: pdhA (BSY239_2576); pyruvate dehydrogenase E1 component subunit beta: BSY239_2577; pyruvate dehydrogenase E1 component: aceE (BSY239_1930); dihydrolipoyl dehydrogenase: lpdA (BSY239_1920), lpdA (BSY239_1928); pyruvate dehydrogenase E2 component (dihydrolipoyllysine-residue acetyltransferase): aceF (BSY239_1929), BSY239_2578.
* Pyruvate + Succinate semialdehyde <=> 2,4-Dihydroxyhept-2-enedioate. Succinate semialdehyde + Pyruvate <=> 2,4-Dihydroxyhept-2-enedioate (R01647, EC 4.1.2.52). Catalysed by 4-hydroxy-2-oxoheptanedioate aldolase: BSY239_1333, BSY239_4296.
* Succinate semialdehyde <=> Succinate. Succinate semialdehyde + NAD+ + H2O <=> Succinate + NADH + H+ (R00713, EC 1.2.1.16). Catalysed by succinate-semialdehyde dehydrogenase / glutarate-semialdehyde dehydrogenase: BSY239_1188, BSY239_2685, BSY239_3853, BSY239_742.
* Succinate semialdehyde <=> Succinate. Succinate semialdehyde + NADP+ + H2O <=> Succinate + NADPH + H+ (R00714, EC 1.2.1.16, 1.2.1.79). Catalysed by succinate-semialdehyde dehydrogenase / glutarate-semialdehyde dehydrogenase: BSY239_1188, BSY239_2685, BSY239_3853, BSY239_742.
* (S)-3-Hydroxybutanoyl-CoA <=> Acetoacetyl-CoA. (S)-3-Hydroxybutanoyl-CoA + NADP+ <=> Acetoacetyl-CoA + NADPH + H+ (R01976, EC 1.1.1.157). Catalysed by 3-hydroxybutyryl-CoA dehydrogenase: BSY239_1829, BSY239_277.
* Oxaloacetate <=> Phosphoenolpyruvate. GTP + Oxaloacetate <=> GDP + Phosphoenolpyruvate + CO2 (R00431, EC 4.1.1.32). Catalysed by phosphoenolpyruvate carboxykinase (GTP): BSY239_3953.
* Oxaloacetate <=> Phosphoenolpyruvate. ITP + Oxaloacetate <=> IDP + Phosphoenolpyruvate + CO2 (R00726, EC 4.1.1.32). Catalysed by phosphoenolpyruvate carboxykinase (GTP): BSY239_3953.
* L-Glutamate <=> L-Glutamine. 2 L-Glutamate + NADP+ <=> L-Glutamine + 2-Oxoglutarate + NADPH + H+ (R00114, EC 1.4.1.13). Catalysed by glutamate synthase (NADPH) large chain: BSY239_3097; glutamate synthase (NADPH) small chain: gltD.
* L-Glutamate <=> 2-Oxoglutarate. L-Glutamate + NAD+ + H2O <=> 2-Oxoglutarate + Ammonia + NADH + H+ (R00243, EC 1.4.1.2). Catalysed by glutamate dehydrogenase: BSY239_2266.
* 2-Oxoglutarate <=> Succinyl-CoA. 2-Oxoglutarate + CoA + NAD+ <=> Succinyl-CoA + CO2 + NADH + H+ (R08549, EC 1.2.1.105). Catalysed by 2-oxoglutarate dehydrogenase E1 component: sucA (BSY239_1922); dihydrolipoyl dehydrogenase: lpdA; 2-oxoglutarate dehydrogenase E2 component (dihydrolipoamide succinyltransferase): sucB (BSY239_1921).
* 4-Aminobutanoate <=> Succinate semialdehyde. 4-Aminobutanoate + 2-Oxoglutarate <=> Succinate semialdehyde + L-Glutamate (R01648, EC 2.6.1.19). Catalysed by 4-aminobutyrate aminotransferase: gabT (BSY239_4048).
* L-Glutamate <=> L-Glutamyl-tRNA(Glu). tRNA(Glu) + L-Glutamate + ATP <=> L-Glutamyl-tRNA(Glu) + Diphosphate + AMP (R05578, EC 6.1.1.17). Catalysed by glutamyl-tRNA synthetase: gltX (BSY239_2606).
* L-Glutamyl-tRNA(Glu) <=> (S)-4-Amino-5-oxopentanoate. L-Glutamyl-tRNA(Glu) + NADPH + H+ <=> (S)-4-Amino-5-oxopentanoate + tRNA(Glu) + NADP+ (R04109, EC 1.2.1.70). Catalysed by glutamyl-tRNA reductase: hemA (BSY239_578).
* (S)-4-Amino-5-oxopentanoate <=> 5-Aminolevulinate. 5-Aminolevulinate <=> (S)-4-Amino-5-oxopentanoate (R02272, EC 5.4.3.8). Catalysed by glutamate-1-semialdehyde 2,1-aminomutase: hemL (BSY239_3498), BSY239_4063, BSY239_877.
* 5-Aminolevulinate <=> Porphobilinogen. 2 5-Aminolevulinate <=> Porphobilinogen + 2 H2O (R00036, EC 4.2.1.24). Catalysed by porphobilinogen synthase: BSY239_4309.
* Porphobilinogen <=> Hydroxymethylbilane. 4 Porphobilinogen + H2O <=> Hydroxymethylbilane + 4 Ammonia (R00084, EC 2.5.1.61). Catalysed by hydroxymethylbilane synthase: hemC (BSY239_704).
* Hydroxymethylbilane <=> Uroporphyrinogen III. Hydroxymethylbilane <=> Uroporphyrinogen III + H2O (R03165, EC 4.2.1.75). Catalysed by uroporphyrinogen-III synthase: BSY239_705.
* Uroporphyrinogen III <=> Precorrin 2. 2 S-Adenosyl-L-methionine + Uroporphyrinogen III <=> 2 S-Adenosyl-L-homocysteine + Precorrin 2 (R03194, EC 2.1.1.107). Catalysed by uroporphyrin-III C-methyltransferase: cobA (BSY239_2301); uroporphyrin-III C-methyltransferase: BSY239_706.
* Isocitrate <=> Glyoxylate. Isocitrate <=> Succinate + Glyoxylate (R00479, EC 4.1.3.1). Catalysed by isocitrate/methylisocitrate lyase: aceA (BSY239_1450).
* 3-Phospho-D-glycerate <=> 3-Phosphonooxypyruvate. 3-Phospho-D-glycerate + NAD+ <=> 3-Phosphonooxypyruvate + NADH + H+ (R01513, EC 1.1.1.95). Catalysed by D-3-phosphoglycerate dehydrogenase / 2-oxoglutarate reductase: BSY239_1827, BSY239_3297.
* D-Ribose 5-phosphate <=> 5-Phospho-alpha-D-ribose 1-diphosphate. ATP + D-Ribose 5-phosphate <=> AMP + 5-Phospho-alpha-D-ribose 1-diphosphate (R01049, EC 2.7.6.1). Catalysed by ribose-phosphate pyrophosphokinase: prs (BSY239_1477), prs (BSY239_2587), prs (BSY239_2957).
* D-Lysine <=> 6-Amino-2-oxohexanoate. D-Lysine + 2-Oxo acid <=> 6-Amino-2-oxohexanoate + D-Amino acid (R02851, EC 2.6.1.21). Catalysed by D-alanine transaminase: BSY239_4349.
* Delta1-Piperideine-2-carboxylate <=> L-Pipecolate. L-Pipecolate + NAD+ <=> Delta1-Piperideine-2-carboxylate + NADH + H+ (R02201, EC 1.5.1.1). Catalysed by 1-piperideine-2-carboxylate/1-pyrroline-2-carboxylate reductase [NAD(P)H]: BSY239_30.
* L-Serine <=> O-Acetyl-L-serine. L-Serine + Acetyl-CoA <=> O-Acetyl-L-serine + CoA (R00586, EC 2.3.1.30). Catalysed by serine O-acetyltransferase: cysE (BSY239_2311).
* Hydrogen sulfide + O-Acetyl-L-serine <=> Acetate + L-Cysteine. O-Acetyl-L-serine + Hydrogen sulfide <=> L-Cysteine + Acetate (R00897, EC 2.5.1.47). Catalysed by cysteine synthase: cysK (BSY239_1667).
* L-Serine <=> 5,10-Methylenetetrahydromethanopterin. L-Serine + 5,6,7,8-Tetrahydromethanopterin <=> 5,10-Methylenetetrahydromethanopterin + Glycine + H2O (R09099, EC 2.1.2.1). Catalysed by glycine hydroxymethyltransferase: BSY239_1225.
* 2-Phospho-D-glycerate <=> 3-Phospho-D-glycerate (R01518, EC 5.4.2.11). Catalysed by 2,3-bisphosphoglycerate-dependent phosphoglycerate mutase: gpmA (BSY239_613); 2,3-bisphosphoglycerate-dependent phosphoglycerate mutase: BSY239_3489.
* alpha-D-Glucose 6-phosphate <=> beta-D-Fructose 6-phosphate (R02740, EC 5.3.1.9). Catalysed by glucose-6-phosphate isomerase: BSY239_1010.
* 4-Maleylacetoacetate <=> 4-Fumarylacetoacetate (R03181, EC 5.2.1.2). Catalysed by maleylacetoacetate isomerase: maiA (BSY239_1482).
* Benzene-1,2,4-triol <=> 2-Maleylacetate. Benzene-1,2,4-triol + Oxygen <=> 2-Maleylacetate (R03891, EC 1.13.11.37). Catalysed by hydroxyquinol 1,2-dioxygenase: BSY239_463.
* Benzene-1,2,4-triol <=> 3-Hydroxy-cis,cis-muconate. Benzene-1,2,4-triol + Oxygen <=> 3-Hydroxy-cis,cis-muconate (R04061, EC 1.13.11.37). Catalysed by hydroxyquinol 1,2-dioxygenase: BSY239_463.
* 2,5-Dihydroxybenzoate <=> Maleylpyruvate. 2,5-Dihydroxybenzoate + Oxygen <=> Maleylpyruvate (R02656, EC 1.13.11.4). Catalysed by gentisate 1,2-dioxygenase: BSY239_3885.
* 3-Fumarylpyruvate <=> Fumarate + Pyruvate. 3-Fumarylpyruvate + H2O <=> Fumarate + Pyruvate (R01085, EC 3.7.1.20). Catalysed by fumarylpyruvate hydrolase: BSY239_1471, BSY239_3886.
* 3,4-Dihydroxybenzoate <=> 3-Carboxy-cis,cis-muconate. 3,4-Dihydroxybenzoate + Oxygen <=> 3-Carboxy-cis,cis-muconate (R01631, EC 1.13.11.3). Catalysed by protocatechuate 3,4-dioxygenase, beta subunit: BSY239_63.
* 3,4-Dihydroxybenzoate <=> 4-Carboxy-2-hydroxymuconate semialdehyde. 3,4-Dihydroxybenzoate + Oxygen <=> 4-Carboxy-2-hydroxymuconate semialdehyde (R01632, EC 1.13.11.8). Catalysed by protocatechuate 4,5-dioxygenase, alpha chain: ligA (BSY239_1243), ligA (BSY239_2223); protocatechuate 4,5-dioxygenase, beta chain: BSY239_1242, BSY239_2222.
* Formate <=> CO2. Formate + NAD+ <=> H+ + CO2 + NADH (R00519, EC 1.17.1.9). Catalysed by formate dehydrogenase major subunit: BSY239_3596, BSY239_645; formate dehydrogenase iron-sulfur subunit: BSY239_646; formate dehydrogenase subunit gamma: BSY239_648; formate dehydrogenase beta subunit: BSY239_3597.
* 4-Hydroxybenzoate <=> 3,4-Dihydroxybenzoate. 4-Hydroxybenzoate + Oxygen + NADPH + H+ <=> 3,4-Dihydroxybenzoate + NADP+ + H2O (R01298, EC 1.14.13.2). Catalysed by p-hydroxybenzoate 3-monooxygenase: pobA (BSY239_1865).
* Benzoyl-CoA <=> 2,3-Epoxy-2,3-dihydrobenzoyl-CoA. Benzoyl-CoA + NADPH + H+ + Oxygen <=> 2,3-Epoxy-2,3-dihydrobenzoyl-CoA + NADP+ + H2O (R09555, EC 1.14.13.208). Catalysed by benzoyl-CoA 2,3-epoxidase subunit A: boxA (BSY239_636); benzoyl-CoA 2,3-epoxidase subunit B: boxB (BSY239_635).
* 4-Hydroxybenzoate <=> 4-Hydroxybenzoyl-CoA. 4-Hydroxybenzoyl-CoA + H2O <=> 4-Hydroxybenzoate + CoA (R01301, EC 3.1.2.23). Catalysed by 4-hydroxybenzoyl-CoA thioesterase: BSY239_2242.
* Benzoate <=> Benzoyl-CoA. ATP + Benzoate + CoA <=> AMP + Diphosphate + Benzoyl-CoA (R01422, EC 6.2.1.25). Catalysed by benzoate-CoA ligase: BSY239_631.
* 3-Hydroxybenzoate <=> 2,5-Dihydroxybenzoate. 3-Hydroxybenzoate + Oxygen + NADH + H+ <=> 2,5-Dihydroxybenzoate + NAD+ + H2O (R02589, EC 1.14.13.24). Catalysed by 3-hydroxybenzoate 6-monooxygenase: nagX (BSY239_3884).
* S-(Hydroxymethyl)glutathione <=> S-Formylglutathione. S-(Hydroxymethyl)glutathione + NAD+ <=> S-Formylglutathione + NADH + H+ (R06983, EC 1.1.1.284). Catalysed by S-(hydroxymethyl)glutathione dehydrogenase / alcohol dehydrogenase: BSY239_2541.
* S-Formylglutathione <=> Formate. S-Formylglutathione + H2O <=> Formate + Glutathione (R00527, EC 3.1.2.12). Catalysed by S-formylglutathione hydrolase: fghA (BSY239_2540).
* 3-Hydroxybenzaldehyde <=> 3-Hydroxybenzoate. 3-Hydroxybenzaldehyde + NAD+ + H2O <=> 3-Hydroxybenzoate + NADH + H+ (R07667, EC 1.2.1.28). Catalysed by benzaldehyde dehydrogenase (NAD): BSY239_4009.
* 4-Hydroxybenzaldehyde <=> 4-Hydroxybenzoate. 4-Hydroxybenzaldehyde + NAD+ + H2O <=> 4-Hydroxybenzoate + NADH + H+ (R01293, EC 1.2.1.28). Catalysed by benzaldehyde dehydrogenase (NAD): BSY239_4009.
* D-Gluconic acid <=> 6-Phospho-D-gluconate. ATP + D-Gluconic acid <=> ADP + 6-Phospho-D-gluconate (R01737, EC 2.7.1.12). Catalysed by gluconokinase: BSY239_1005.
* D-Gluconic acid <=> 2-Keto-D-gluconic acid. D-Gluconic acid + NADP+ <=> 2-Keto-D-gluconic acid + NADPH + H+ (R01739, EC 1.1.1.215). Catalysed by glyoxylate/hydroxypyruvate/2-ketogluconate reductase: BSY239_2199.
* L-Aspartate 4-semialdehyde <=> (2S,4S)-4-Hydroxy-2,3,4,5-tetrahydrodipicolinate. L-Aspartate 4-semialdehyde + Pyruvate <=> (2S,4S)-4-Hydroxy-2,3,4,5-tetrahydrodipicolinate + H2O (R10147, EC 4.3.3.7). Catalysed by 4-hydroxy-tetrahydrodipicolinate synthase: dapA (BSY239_904).
* 2-Hydroxy-5-carboxymethylmuconate semialdehyde <=> 5-Carboxymethyl-2-hydroxymuconate. 2-Hydroxy-5-carboxymethylmuconate semialdehyde + NADP+ + H2O <=> 5-Carboxymethyl-2-hydroxymuconate + NADPH + H+ (R04419, EC 1.1.1.312). Catalysed by 2-hydroxy-4-carboxymuconate semialdehyde hemiacetal dehydrogenase: BSY239_2221.
* 2-Oxohept-3-enedioate <=> 2,4-Dihydroxyhept-2-enedioate. 2-Oxohept-3-enedioate + H2O <=> 2,4-Dihydroxyhept-2-enedioate (R04132, EC 4.2.1.-). Catalysed by 2-oxo-hept-3-ene-1,7-dioate hydratase: hpaH (BSY239_4295).
* 3-Hydroxypimeloyl-CoA <=> 3-Oxopimeloyl-CoA. 3-Hydroxypimeloyl-CoA + NAD+ <=> 3-Oxopimeloyl-CoA + NADH + H+ (R05305, EC 1.1.1.35). Catalysed by 3-hydroxyacyl-CoA dehydrogenase / enoyl-CoA hydratase / 3-hydroxybutyryl-CoA epimerase: BSY239_1883, BSY239_2830; 3-hydroxyacyl-CoA dehydrogenase: BSY239_1676, BSY239_312.
* 3-Oxopimeloyl-CoA <=> Glutaryl-CoA. 3-Oxopimeloyl-CoA + CoA <=> Glutaryl-CoA + Acetyl-CoA (R05586, EC 2.3.1.16). Catalysed by acetyl-CoA acyltransferase: BSY239_2778, BSY239_314.
* Xanthine <=> Urate. Xanthine + NAD+ + H2O <=> Urate + NADH + H+ (R02103, EC 1.17.1.4). Catalysed by xanthine dehydrogenase small subunit: xdhA (BSY239_757); xanthine dehydrogenase large subunit: xdhB (BSY239_756).
* 5-Hydroxyisourate <=> 5-Hydroxy-2-oxo-4-ureido-2,5-dihydro-1H-imidazole-5-carboxylate. 5-Hydroxyisourate + H2O <=> 5-Hydroxy-2-oxo-4-ureido-2,5-dihydro-1H-imidazole-5-carboxylate (R06601, EC 3.5.2.17). Catalysed by 5-hydroxyisourate hydrolase: uraH (BSY239_2545).
* (S)-Allantoin <=> Allantoate. (S)-Allantoin + H2O <=> Allantoate (R02425, EC 3.5.2.5). Catalysed by allantoinase: BSY239_2547.
* Urea <=> HCO3- + Ammonia. Urea + 2 H2O <=> HCO3- + 2 Ammonia (R13420, EC 3.5.1.5). Catalysed by urease subunit alpha: ureC (BSY239_2657); urease subunit beta: ureB (BSY239_2656); urease subunit gamma: ureA (BSY239_2654).
* Ammonia <=> L-Glutamine. ATP + L-Glutamate + Ammonia <=> ADP + Orthophosphate + L-Glutamine (R00253, EC 6.3.1.2). Catalysed by glutamine synthetase: glnA (BSY239_1132), BSY239_1473, BSY239_4047, BSY239_4055, BSY239_78.
* (S)-Allantoin <=> (R)(-)-Allantoin (R03925, EC 5.1.99.3). Catalysed by allantoin racemase: BSY239_3607.
* Acrylic acid <=> Acrylamide. Acrylic acid + Ammonia <=> Acrylamide + H2O (R05551, EC 3.5.1.4). Catalysed by amidase: BSY239_2108, BSY239_3601.
* O-Succinyl-L-homoserine + Hydrogen sulfide <=> L-Homocysteine + Succinate (R01288, EC 2.5.1.-). Catalysed by O-succinylhomoserine sulfhydrylase: metZ (BSY239_2607).
* S-Sulfanylglutathione <=> Sulfite. S-Sulfanylglutathione + Oxygen + H2O <=> Glutathione + Sulfite (R08678, EC 1.13.11.18). Catalysed by sulfur dioxygenase: BSY239_289.
* 3-Oxoadipate <=> 2-Maleylacetate. 3-Oxoadipate + NAD+ <=> 2-Maleylacetate + NADH + H+ (R02988, EC 1.3.1.32). Catalysed by maleylacetate reductase: tfdF (BSY239_460).
* 3-Oxoadipate <=> 2-Maleylacetate. 3-Oxoadipate + NADP+ <=> 2-Maleylacetate + NADPH + H+ (R02989, EC 1.3.1.32). Catalysed by maleylacetate reductase: tfdF.
* 3-Oxoadipate <=> 3-Oxoadipyl-CoA. Succinyl-CoA + 3-Oxoadipate <=> Succinate + 3-Oxoadipyl-CoA (R02990, EC 2.8.3.6). Catalysed by 3-oxoadipate CoA-transferase, alpha subunit: BSY239_456; 3-oxoadipate CoA-transferase, beta subunit: BSY239_457.
* Anthranilate <=> Anthraniloyl-CoA. ATP + Anthranilate + CoA <=> AMP + Diphosphate + Anthraniloyl-CoA (R00982, EC 6.2.1.32). Catalysed by 2-aminobenzoate-CoA ligase: BSY239_228.
* Anthraniloyl-CoA <=> 2-Amino-5-oxocyclohex-1-enecarbonyl-CoA. Anthraniloyl-CoA + Oxygen + 2 NADH + 2 H+ <=> 2-Amino-5-oxocyclohex-1-enecarbonyl-CoA + H2O + 2 NAD+ (R03998, EC 1.14.13.40). Catalysed by anthraniloyl-CoA monooxygenase: BSY239_232.
* Anthraniloyl-CoA <=> 2-Amino-5-oxocyclohex-1-enecarbonyl-CoA. Anthraniloyl-CoA + Oxygen + 2 NADPH + 2 H+ <=> 2-Amino-5-oxocyclohex-1-enecarbonyl-CoA + H2O + 2 NADP+ (R03999, EC 1.14.13.40). Catalysed by anthraniloyl-CoA monooxygenase: BSY239_232.
* Thiosulfate <=> Sulfite. Thiosulfate + Cyanide ion <=> Sulfite + Thiocyanate (R01931, EC 2.8.1.1). Catalysed by thiosulfate/3-mercaptopyruvate sulfurtransferase: BSY239_3846, BSY239_890.
* Parapyruvate <=> Pyruvate. Parapyruvate <=> 2 Pyruvate (R00008, EC 4.1.3.17). Catalysed by 4-hydroxy-4-methyl-2-oxoglutarate aldolase: ligK (BSY239_2225).
* D-Glucose 1-phosphate <=> UDP-glucose. UTP + D-Glucose 1-phosphate <=> Diphosphate + UDP-glucose (R00289, EC 2.7.7.9). Catalysed by UTP--glucose-1-phosphate uridylyltransferase: galU (BSY239_2533).
* UDP-glucose <=> UDP-glucuronate. UDP-glucose + H2O + 2 NAD+ <=> UDP-glucuronate + 2 NADH + 2 H+ (R00286, EC 1.1.1.22). Catalysed by UDPglucose 6-dehydrogenase: BSY239_1533.
* 4-Carboxy-4-hydroxy-2-oxoadipate <=> Pyruvate + Oxaloacetate. 4-Carboxy-4-hydroxy-2-oxoadipate <=> Oxaloacetate + Pyruvate (R00350, EC 4.1.3.17). Catalysed by 4-hydroxy-4-methyl-2-oxoglutarate aldolase: ligK.
* O-Phospho-L-serine <=> L-Serine. O-Phospho-L-serine + H2O <=> L-Serine + Orthophosphate (R00582, EC 3.1.3.3). Catalysed by phosphoserine phosphatase: serB (BSY239_1976).
* Ethanol <=> Acetaldehyde. Ethanol + NAD+ <=> Acetaldehyde + NADH + H+ (R00754, EC 1.1.1.1). Catalysed by S-(hydroxymethyl)glutathione dehydrogenase / alcohol dehydrogenase: BSY239_2541; alcohol dehydrogenase, propanol-preferring: BSY239_2580.
* D-Fructose 1-phosphate <=> Glycerone phosphate. D-Fructose 1-phosphate <=> Glycerone phosphate + D-Glyceraldehyde (R02568, EC 4.1.2.13). Catalysed by fructose-bisphosphate aldolase, class II: fba.
* alpha-D-Glucose <=> beta-D-Glucose (R01602, EC 5.1.3.3). Catalysed by aldose 1-epimerase: BSY239_3017.
* beta-D-Glucose <=> beta-D-Glucose 6-phosphate. ATP + beta-D-Glucose <=> ADP + beta-D-Glucose 6-phosphate (R01600, EC 2.7.1.2). Catalysed by glucokinase: glk (BSY239_3451).
* alpha-D-Glucose <=> alpha-D-Glucose 6-phosphate. ATP + alpha-D-Glucose <=> ADP + alpha-D-Glucose 6-phosphate (R01786, EC 2.7.1.2). Catalysed by glucokinase: glk.
* Butanoyl-CoA <=> Crotonoyl-CoA. Butanoyl-CoA + FAD <=> FADH2 + Crotonoyl-CoA (R01175, EC 1.3.8.1). Catalysed by butyryl-CoA dehydrogenase: BSY239_3630.
* 4-Methoxybenzoate <=> 4-Hydroxybenzoate. 4-Methoxybenzoate + Reduced acceptor + Oxygen <=> 4-Hydroxybenzoate + Formaldehyde + Acceptor + H2O (R01306, EC 1.14.99.15). Catalysed by 4-methoxybenzoate monooxygenase (O-demethylating): BSY239_2681.

Name of this pathway: Microbial metabolism in diverse environments - Hydrogenophaga sp. RAC07
KEGG pathway hyr01120
